Exchange and demand reactions in Myroides injenensis M09-0166
Subsystem of 1008457.3 (emmamglass/ProbioticsAndWomensHealth), a genome-scale metabolic model of Myroides injenensis M09-0166. It holds 50 reactions.

Boundary reactions, extracellular, both ways: Folate; L-Tyrosine; Riboflavin; L-Valine; Nitrate; Cl-; Fe2+; L-Proline; Mn2+; Ca2+; L-Leucine; Sulfate; Phosphate; Thiamin; L-Tryptophan; Na+; L-Methionine; N-Carbamoyl-L-aspartate; PAN; Deoxyadenosine; Deoxycytidine; Citrate; Co2+; Pyridoxol; BIOT; K+; Trithionate; Oxaloacetate; Mg; L-Phenylalanine; H2O; H+; D-fructose-6-phosphate; Ubiquinol-8; Nitrite; L-Alanine; L-Arginine; L-Asparagine; L-Aspartate; L-Cysteine; L-Glutamine; L-Glutamate; Glycine; L-Histidine; L-Isoleucine; L-Lysine; L-Serine; L-Threonine; D-Glucose.
Boundary reactions, cytosol, leaves the system: Biomass.